AGORA 1.03 Brevibacterium casei S18: Exchange/demand reaction
Organism: Brevibacterium casei S18
148 reactions and 101 genes.

1. Demand for ATP, Cytosolic
   ATP + H2O => ADP + H+ + phosphate  (cytosol)

2. DNA replication
   => DNA replication  (cytosol)
   Genes: unknown gene and g.25726.CDS.1943 and g.25726.CDS.1454 and unknown gene and g.25726.CDS.2800 and g.25726.CDS.2177 and unknown gene and g.25726.CDS.1980 and g.25726.CDS.1888 and g.25726.CDS.1968 and g.25726.CDS.1441 and g.25726.CDS.3222 and g.25726.CDS.3193 and g.25726.CDS.1551 and g.25726.CDS.3241 and g.25726.CDS.2417 and g.25726.CDS.2408 and g.25726.CDS.883 and g.25726.CDS.857 and g.25726.CDS.1621 and g.25726.CDS.1899 and g.25726.CDS.1589 and unknown gene

3. Protein biosynthesis
   => Protein biosynthesis  (cytosol)
   Genes: g.25726.CDS.2629 and g.25726.CDS.2881 and g.25726.CDS.2122 and g.25726.CDS.2668 and g.25726.CDS.2872 and g.25726.CDS.2440 and g.25726.CDS.1063 and g.25726.CDS.982 and g.25726.CDS.2383 and unknown gene and g.25726.CDS.2959 and g.25726.CDS.1369 and g.25726.CDS.1988 and g.25726.CDS.1134 and g.25726.CDS.2803 and g.25726.CDS.2471 and g.25726.CDS.2804 and g.25726.CDS.2401 and unknown gene and g.25726.CDS.1231 and g.25726.CDS.1308 and g.25726.CDS.2839 and g.25726.CDS.2889 and g.25726.CDS.2859 and unknown gene and g.25726.CDS.2488 and g.25726.CDS.586 and g.25726.CDS.2323 and unknown gene and g.25726.CDS.2250 and g.25726.CDS.3048 and g.25726.CDS.2622 and unknown gene and g.25726.CDS.2002 and g.25726.CDS.2494 and unknown gene and g.25726.CDS.1043 and g.25726.CDS.2059 and g.25726.CDS.1414 and g.25726.CDS.1587 and g.25726.CDS.2479 and g.25726.CDS.663 and g.25726.CDS.1311 and g.25726.CDS.1790 and g.25726.CDS.1420 and g.25726.CDS.1040 and g.25726.CDS.1763 and g.25726.CDS.1049 and g.25726.CDS.306 and g.25726.CDS.1972 and g.25726.CDS.2690 and g.25726.CDS.1537 and g.25726.CDS.2031 and g.25726.CDS.2301 and g.25726.CDS.3170 and g.25726.CDS.107 and g.25726.CDS.2716 and g.25726.CDS.563 and (g.25726.CDS.2581 or g.25726.CDS.1175) and g.25726.CDS.2533 and g.25726.CDS.1854 and g.25726.CDS.2345 and g.25726.CDS.856 and g.25726.CDS.2441 and g.25726.CDS.2173 and g.25726.CDS.1010 and g.25726.CDS.1531 and g.25726.CDS.439 and g.25726.CDS.2206 and g.25726.CDS.2775 and unknown gene and g.25726.CDS.1073 and g.25726.CDS.2154 and g.25726.CDS.3134 and g.25726.CDS.2473 and g.25726.CDS.2119 and (g.25726.CDS.1071 or g.25726.CDS.2141)

4. RNA transcription
   => RNA transcription  (cytosol)
   Genes: g.25726.CDS.1698 and g.25726.CDS.1838 and g.25726.CDS.2257 and g.25726.CDS.252 and unknown genes and g.25726.CDS.2650 and g.25726.CDS.2628 and g.25726.CDS.1758 and unknown gene and g.25726.CDS.1970 and g.25726.CDS.1687 and g.25726.CDS.1502

Boundary reactions, cytosol, both ways: 4,5-dihydroxy-2,3-pentanedione; Produced biomass.

Boundary reactions, cytosol, leaves the system: L-homocysteine.

Boundary reactions, extracellular space, both ways: 1,2-Diacyl-sn-glycerol (dioctadecanoyl, n-C18:0); meso-2,6-Diaminoheptanedioate; 2-Demethylmenaquinone 8; 2-Oxobutanoate; 3-methyl-2-oxopentanoate; 4-Aminobenzoate; (4-hydroxyphenyl)acetaldehyde; acetate; acetoacetate; acetaldehyde; N-acetyl-D-glucosamine; Adenosine; D-alanine; L-alanine; L-alanyl-L-aspartate; L-alanyl-L-glutamine; L-alanyl-L-glutamate; L-alanylglycine; L-alanyl-L-histidine; L-alanyl-L-leucine; L-alanyl-L-threonine; Allantoin; L-arabinose; Arbutin; L-argininium(1+); Arsenobetaine; L-asparagine; L-aspartate(1-); Biotin; butyrate; calcium(2+); Cadmium; L-cysteinylglycine; Choline; Chloride; carbon dioxide; Co2+; cytosine; Cu2+; L-cysteine; Cytidine; 2-deoxyadenosine; Deoxycytidine; 2-deoxy-D-ribose; Fe2+; Fe3+; Ferrichrome; Folate; Formate; D-Fructose; Fumarate; galactitol; D-Glucosamine; glycolaldehyde; D-glucose; L-glutamine; L-glutamate(1-); Glycine; Glycyl-L-asparagine; Glycyl-L-aspartate; glycine betaine; Glycerol; Glycerol 3-phosphate; Gly-Cys; Glycyl-L-glutamine; Glycyl-L-glutamate; Glycylleucine; Glycyl-L-methionine; Glycylphenylalanine; Glycylproline; Glycyl-L-tyrosine; Reduced glutathione; Guanine; proton; Water; Hydrogen sulfide; Hg2+; L-histidine; Hypoxanthine; myo-inositol; Inosine; potassium; (S)-lactate; L-leucine; L-lysinium(1+); Maltose; Maltohexaose; maltotriose; D-Mannose; D-Methionine; L-methionine; L-methionyl-L-alanine; L-methionine-R-sulfoxide; L-Methionine Sulfoxide; magnesium; Mn2+; D-Mannitol; Menaquinone 8; Sodium; Nicotinate; Ammonium; nickel; Nitrite; Nitrate; O2; octadecenoate (n-C18:1); Ornithine; Lead; L-phenylalanine; Protoheme; hydrogenphosphate; propionate; Diphosphate; L-proline; Putrescine; Pyridoxamine; Pyridoxal; Pyridoxine; Ubiquinone-8; D-ribose; Salicin; D-glucitol; L-serine; Siroheme; sulfate; Spermidine; Succinate; Sucrose; Thiamin; L-threonine; Thymidine; Trehalose; L-tryptophan; tryptaminium; tyraminium; L-tyrosine; uracil; Uridine; L-valine; Xanthine; Zinc.